One subsystem of blankName (saracardoso/Metabolic_Models), a genome-scale metabolic model of Homo sapiens: 62 reactions and 8 genes.

1. MAR00154, EC 3.1.2.2
   H2O + propanoyl-CoA -> CoA + H+ + propanoate  (cytosol)
   Genes: ACOT7 or ACOT2 or ACOT9 or BAAT or ACOT4 or ACOT1 or ACOT6
   Evidence: PMID 11013297, 11013297

2. MAR00189, EC 3.1.2.2
   H2O + lauroyl-CoA -> CoA + H+ + lauric acid  (cytosol)
   Genes: ACOT7 or ACOT2 or BAAT or ACOT4 or ACOT1 or ACOT6 Closed in the default model.

3. MAR00193, EC 3.1.2.2
   H2O + tridecanoyl-CoA -> CoA + H+ + tridecylic acid  (cytosol)
   Genes: ACOT7 or ACOT2 or BAAT or ACOT4 or ACOT1 or ACOT6 Closed in the default model.

4. MAR00197, EC 3.1.2.2
   H2O + myristoyl-CoA -> CoA + H+ + myristic acid  (cytosol)
   Genes: ACOT7 or ACOT2 or BAAT or ACOT4 or ACOT1 or ACOT6 Closed in the default model.

5. MAR00201, EC 3.1.2.2
   (9E)-tetradecenoyl-CoA + H2O -> (9E)-tetradecenoic acid + CoA + H+  (cytosol)
   Genes: ACOT7 or ACOT2 or BAAT or ACOT4 or ACOT1 or ACOT6 Closed in the default model.

6. MAR00206, EC 3.1.2.2
   (7Z)-tetradecenoyl-CoA + H2O -> (7Z)-tetradecenoic acid + CoA + H+  (cytosol)
   Genes: ACOT7 or ACOT2 or BAAT or ACOT4 or ACOT1 or ACOT6 Closed in the default model.

7. MAR00210, EC 3.1.2.2
   5-tetradecenoyl-CoA + H2O -> CoA + H+ + physeteric acid  (cytosol)
   Genes: ACOT7 or ACOT2 or BAAT or ACOT4 or ACOT1 or ACOT6 Closed in the default model.

8. MAR00214, EC 3.1.2.2
   H2O + pentadecanoyl-CoA -> CoA + H+ + pentadecylic acid  (cytosol)
   Genes: ACOT7 or ACOT2 or BAAT or ACOT4 or ACOT1 or ACOT6 Closed in the default model.

9. MAR00223, EC 3.1.2.2
   H2O + palmitoyl-CoA -> CoA + H+ + palmitate  (cytosol)
   Genes: ACOT7 or ACOT2 or BAAT or ACOT4 or ACOT1 or ACOT6 Closed in the default model.

10. MAR00230, EC 3.1.2.2
   H2O + palmitoleoyl-CoA -> CoA + H+ + palmitolate  (cytosol)
   Genes: ACOT7 or ACOT2 or BAAT or ACOT4 or ACOT1 or ACOT6

11. MAR00234, EC 3.1.2.2
   7-hexadecenoyl-CoA + H2O -> 7-palmitoleic acid + CoA + H+  (cytosol)
   Genes: ACOT7 or ACOT2 or BAAT or ACOT4 or ACOT1 or ACOT6 Closed in the default model.

12. MAR00238, EC 3.1.2.2
   H2O + heptadecanoyl-CoA -> CoA + H+ + margaric acid  (cytosol)
   Genes: ACOT7 or ACOT2 or BAAT or ACOT4 or ACOT1 or ACOT6 Closed in the default model.

13. MAR00242, EC 3.1.2.2
   (10Z)-heptadecenoyl-CoA + H2O -> (10Z)-heptadecenoic acid + CoA + H+  (cytosol)
   Genes: ACOT7 or ACOT2 or BAAT or ACOT4 or ACOT1 or ACOT6 Closed in the default model.

14. MAR00246, EC 3.1.2.2
   9-heptadecenoyl-CoA + H2O -> 9-heptadecylenic acid + CoA + H+  (cytosol)
   Genes: ACOT7 or ACOT2 or BAAT or ACOT4 or ACOT1 or ACOT6 Closed in the default model.

15. MAR00250, EC 3.1.2.2
   H2O + stearoyl-CoA -> CoA + H+ + stearate  (cytosol)
   Genes: ACOT7 or ACOT2 or BAAT or ACOT4 or ACOT1 or ACOT6
   Evidence: PMID 10092594, 9153233, 16103133, 16940157, 16103133, 16940157, 10578051, 16103133, 16940157, 16103133, 16940157, 16103133, 16940157, 16940157 Closed in the default model.

16. MAR00256, EC 3.1.2.2
   (13Z)-octadecenoyl-CoA + H2O -> (13Z)-octadecenoic acid + CoA + H+  (cytosol)
   Genes: ACOT7 or ACOT2 or BAAT or ACOT4 or ACOT1 or ACOT6 Closed in the default model.

17. MAR00260, EC 3.1.2.2
   cis-vaccenoyl-CoA + H2O -> cis-vaccenic acid + CoA + H+  (cytosol)
   Genes: ACOT7 or ACOT2 or BAAT or ACOT4 or ACOT1 or ACOT6 Closed in the default model.

18. MAR00264, EC 3.1.2.2
   H2O + oleoyl-CoA -> CoA + H+ + oleate  (cytosol)
   Genes: ACOT7 or ACOT2 or BAAT or ACOT4 or ACOT1 or ACOT6 Closed in the default model.

19. MAR00268, EC 3.1.2.2
   (9E)-octadecenoyl-CoA + H2O -> CoA + elaidate + H+  (cytosol)
   Genes: ACOT7 or ACOT2 or BAAT or ACOT4 or ACOT1 or ACOT6 Closed in the default model.

20. MAR00272, EC 3.1.2.2
   (7Z)-octadecenoyl-CoA + H2O -> (7Z)-octadecenoic acid + CoA + H+  (cytosol)
   Genes: ACOT7 or ACOT2 or BAAT or ACOT4 or ACOT1 or ACOT6 Closed in the default model.

21. MAR00276, EC 3.1.2.2
   (6Z,9Z)-octadecadienoyl-CoA + H2O -> (6Z,9Z)-octadecadienoic acid + CoA + H+  (cytosol)
   Genes: ACOT7 or ACOT2 or BAAT or ACOT4 or ACOT1 or ACOT6 Closed in the default model.

22. MAR00280, EC 3.1.2.2
   H2O + nonadecanoyl-CoA -> CoA + H+ + nonadecylic acid  (cytosol)
   Genes: ACOT7 or ACOT2 or BAAT or ACOT4 or ACOT1 or ACOT6 Closed in the default model.

23. MAR00284, EC 3.1.2.2
   eicosanoyl-CoA + H2O -> CoA + eicosanoate + H+  (cytosol)
   Genes: ACOT7 or ACOT2 or BAAT or ACOT4 or ACOT1 or ACOT6
   Evidence: PMID 10092594, 9153233, 16103133, 16940157, 16103133, 16940157, 10578051, 16103133, 16940157, 16103133, 16940157, 16103133, 16940157, 16940157 Closed in the default model.

24. MAR00290, EC 3.1.2.2
   (13Z)-eicosenoyl-CoA + H2O -> (13Z)-eicosenoic acid + CoA + H+  (cytosol)
   Genes: ACOT7 or ACOT2 or BAAT or ACOT4 or ACOT1 or ACOT6 Closed in the default model.

25. MAR00294, EC 3.1.2.2
   (11Z)-eicosenoyl-CoA + H2O -> cis-gondoic acid + CoA + H+  (cytosol)
   Genes: ACOT7 or ACOT2 or BAAT or ACOT4 or ACOT1 or ACOT6 Closed in the default model.

26. MAR00298, EC 3.1.2.2
   9-eicosenoyl-CoA + H2O -> 9-eicosenoic acid + CoA + H+  (cytosol)
   Genes: ACOT7 or ACOT2 or BAAT or ACOT4 or ACOT1 or ACOT6 Closed in the default model.

27. MAR00302, EC 3.1.2.2
   (8Z,11Z)-eicosadienoyl-CoA + H2O -> 8,11-eicosadienoic acid + CoA + H+  (cytosol)
   Genes: ACOT7 or ACOT2 or BAAT or ACOT4 or ACOT1 or ACOT6 Closed in the default model.

28. MAR00306, EC 3.1.2.2
   (5Z,8Z,11Z)-eicosatrienoyl-CoA + H2O -> CoA + H+ + mead acid  (cytosol)
   Genes: ACOT7 or ACOT2 or BAAT or ACOT4 or ACOT1 or ACOT6 Closed in the default model.

29. MAR00310, EC 3.1.2.2
   H2O + heneicosanoyl-CoA -> CoA + H+ + henicosanoic acid  (cytosol)
   Genes: ACOT7 or ACOT2 or BAAT or ACOT4 or ACOT1 or ACOT6 Closed in the default model.

30. MAR00314, EC 3.1.2.2
   docosanoyl-CoA + H2O -> behenic acid + CoA + H+  (cytosol)
   Genes: ACOT7 or ACOT2 or BAAT or ACOT4 or ACOT1 or ACOT6
   Evidence: PMID 10092594, 9153233, 16103133, 16940157, 16103133, 16940157, 10578051, 16103133, 16940157, 16103133, 16940157, 16103133, 16940157, 16940157 Closed in the default model.

31. MAR00320, EC 3.1.2.2
   (13Z)-docosenoyl-CoA + H2O -> cis-erucic acid + CoA + H+  (cytosol)
   Genes: ACOT7 or ACOT2 or BAAT or ACOT4 or ACOT1 or ACOT6 Closed in the default model.

32. MAR00324, EC 3.1.2.2
   (11Z)-docosenoyl-CoA + H2O -> cis-cetoleic acid + CoA + H+  (cytosol)
   Genes: ACOT7 or ACOT2 or BAAT or ACOT4 or ACOT1 or ACOT6 Closed in the default model.

33. MAR00328, EC 3.1.2.2
   H2O + tricosanoyl-CoA -> CoA + H+ + tricosanoic acid  (cytosol)
   Genes: ACOT7 or ACOT2 or BAAT or ACOT4 or ACOT1 or ACOT6 Closed in the default model.

34. MAR00332, EC 3.1.2.2
   H2O + tetracosanoyl-CoA -> CoA + H+ + lignocerate  (cytosol)
   Genes: ACOT7 or ACOT2 or BAAT or ACOT4 or ACOT1 or ACOT6
   Evidence: PMID 10092594, 9153233, 16103133, 16940157, 16103133, 16940157, 10578051, 16103133, 16940157, 16103133, 16940157, 16103133, 16940157, 16940157 Closed in the default model.

35. MAR00338, EC 3.1.2.2
   (15Z)-tetracosenoyl-CoA + H2O -> CoA + H+ + nervonic acid  (cytosol)
   Genes: ACOT7 or ACOT2 or BAAT or ACOT4 or ACOT1 or ACOT6 Closed in the default model.

36. MAR00342, EC 3.1.2.2
   H2O + hexacosanoyl-CoA -> cerotic acid + CoA + H+  (cytosol)
   Genes: ACOT7 or ACOT2 or BAAT or ACOT4 or ACOT1 or ACOT6 Closed in the default model.

37. MAR00346, EC 3.1.2.2
   H2O + hexacosenoyl-CoA -> CoA + H+ + ximenic acid  (cytosol)
   Genes: ACOT7 or ACOT2 or BAAT or ACOT4 or ACOT1 or ACOT6 Closed in the default model.

38. MAR00350, EC 3.1.2.2
   H2O + linolenoyl-CoA -> CoA + H+ + linolenate  (cytosol)
   Genes: ACOT7 or ACOT2 or BAAT or ACOT4 or ACOT1 or ACOT6 Closed in the default model.

39. MAR00354, EC 3.1.2.2
   (6Z,9Z,12Z,15Z)-octadecatetraenoyl-CoA + H2O -> CoA + H+ + stearidonic acid  (cytosol)
   Genes: ACOT7 or ACOT2 or BAAT or ACOT4 or ACOT1 or ACOT6 Closed in the default model.

40. MAR00358, EC 3.1.2.2
   (8Z,11Z,14Z,17Z)-eicosatetraenoyl-CoA + H2O -> CoA + H+ + omega-3-arachidonic acid  (cytosol)
   Genes: ACOT7 or ACOT2 or BAAT or ACOT4 or ACOT1 or ACOT6 Closed in the default model.

41. MAR00362, EC 3.1.2.2
   (5Z,8Z,11Z,14Z,17Z)-eicosapentaenoyl-CoA + H2O -> CoA + EPA + H+  (cytosol)
   Genes: ACOT7 or ACOT2 or BAAT or ACOT4 or ACOT1 or ACOT6 Closed in the default model.

42. MAR00366, EC 3.1.2.2
   (7Z,10Z,13Z,16Z,19Z)-docosapentaenoyl-CoA + H2O -> CoA + DPA + H+  (cytosol)
   Genes: ACOT7 or ACOT2 or BAAT or ACOT4 or ACOT1 or ACOT6 Closed in the default model.

43. MAR00370, EC 3.1.2.2
   (9Z,12Z,15Z,18Z,21Z)-tetracosapentaenoyl-CoA + H2O -> (9Z,12Z,15Z,18Z,21Z)-TPA + CoA + H+  (cytosol)
   Genes: ACOT7 or ACOT2 or BAAT or ACOT4 or ACOT1 or ACOT6 Closed in the default model.

44. MAR00374, EC 3.1.2.2
   (6Z,9Z,12Z,15Z,18Z,21Z)-tetracosahexaenoyl-CoA + H2O -> (6Z,9Z,12Z,15Z,18Z,21Z)-THA + CoA + H+  (cytosol)
   Genes: ACOT7 or ACOT2 or BAAT or ACOT4 or ACOT1 or ACOT6 Closed in the default model.

45. MAR00378, EC 3.1.2.2
   (4Z,7Z,10Z,13Z,16Z,19Z)-docosahexaenoyl-CoA + H2O -> CoA + DHA + H+  (cytosol)
   Genes: ACOT7 or ACOT2 or BAAT or ACOT4 or ACOT1 or ACOT6 Closed in the default model.

46. MAR00382, EC 3.1.2.2
   (11Z,14Z,17Z)-eicosatrienoyl-CoA + H2O -> (11Z,14Z,17Z)-eicosatrienoic acid + CoA + H+  (cytosol)
   Genes: ACOT7 or ACOT2 or BAAT or ACOT4 or ACOT1 or ACOT6 Closed in the default model.

47. MAR00386, EC 3.1.2.2
   13,16,19-docosatrienoyl-CoA + H2O -> 13,16,19-docosatrienoic acid + CoA + H+  (cytosol)
   Genes: ACOT7 or ACOT2 or BAAT or ACOT4 or ACOT1 or ACOT6 Closed in the default model.

48. MAR00390, EC 3.1.2.2
   10,13,16,19-docosatetraenoyl-CoA + H2O -> 10,13,16,19-docosatetraenoic acid + CoA + H+  (cytosol)
   Genes: ACOT7 or ACOT2 or BAAT or ACOT4 or ACOT1 or ACOT6 Closed in the default model.

49. MAR00394, EC 3.1.2.2
   12,15,18,21-tetracosatetraenoyl-CoA + H2O -> 12,15,18,21-tetracosatetraenoic acid + CoA + H+  (cytosol)
   Genes: ACOT7 or ACOT2 or BAAT or ACOT4 or ACOT1 or ACOT6 Closed in the default model.

50. MAR00398, EC 3.1.2.2
   H2O + linoleoyl-CoA -> CoA + H+ + linoleate  (cytosol)
   Genes: ACOT7 or ACOT2 or BAAT or ACOT4 or ACOT1 or ACOT6 Closed in the default model.

51. MAR00402, EC 3.1.2.2
   gamma-linolenoyl-CoA + H2O -> CoA + gamma-linolenate + H+  (cytosol)
   Genes: ACOT7 or ACOT2 or BAAT or ACOT4 or ACOT1 or ACOT6 Closed in the default model.

52. MAR00406, EC 3.1.2.2
   dihomo-gamma-linolenoyl-CoA + H2O -> CoA + dihomo-gamma-linolenate + H+  (cytosol)
   Genes: ACOT7 or ACOT2 or BAAT or ACOT4 or ACOT1 or ACOT6 Closed in the default model.

53. MAR00410, EC 3.1.2.2
   arachidonyl-CoA + H2O -> arachidonate + CoA + H+  (cytosol)
   Genes: ACOT7 or ACOT2 or BAAT or ACOT4 or ACOT1 or ACOT6 Closed in the default model.

54. MAR00414, EC 3.1.2.2
   (7Z,10Z,13Z,16Z)-docosatetraenoyl-CoA + H2O -> adrenic acid + CoA + H+  (cytosol)
   Genes: ACOT7 or ACOT2 or BAAT or ACOT4 or ACOT1 or ACOT6 Closed in the default model.

55. MAR00418, EC 3.1.2.2
   (9Z,12Z,15Z,18Z)-tetracosatetraenoyl-CoA + H2O -> (9Z,12Z,15Z,18Z)-TTA + CoA + H+  (cytosol)
   Genes: ACOT7 or ACOT2 or BAAT or ACOT4 or ACOT1 or ACOT6 Closed in the default model.

56. MAR00422, EC 3.1.2.2
   (6Z,9Z,12Z,15Z,18Z)-tetracosapentaenoyl-CoA + H2O -> (6Z,9Z,12Z,15Z,18Z)-TPA + CoA + H+  (cytosol)
   Genes: ACOT7 or ACOT2 or BAAT or ACOT4 or ACOT1 or ACOT6 Closed in the default model.

57. MAR00426, EC 3.1.2.2
   (4Z,7Z,10Z,13Z,16Z)-docosapentaenoyl-CoA + H2O -> (4Z,7Z,10Z,13Z,16Z)-DPA + CoA + H+  (cytosol)
   Genes: ACOT7 or ACOT2 or BAAT or ACOT4 or ACOT1 or ACOT6 Closed in the default model.

58. MAR00430, EC 3.1.2.2
   (11Z,14Z)-eicosadienoyl-CoA + H2O -> (11Z,14Z)-eicosadienoic acid + CoA + H+  (cytosol)
   Genes: ACOT7 or ACOT2 or BAAT or ACOT4 or ACOT1 or ACOT6 Closed in the default model.

59. MAR00434, EC 3.1.2.2
   (13Z,16Z)-docosadienoyl-CoA + H2O -> (13Z,16Z)-docosadienoic acid + CoA + H+  (cytosol)
   Genes: ACOT7 or ACOT2 or BAAT or ACOT4 or ACOT1 or ACOT6 Closed in the default model.

60. MAR00438, EC 3.1.2.2
   10,13,16-docosatrienoyl-CoA + H2O -> 10,13,16-docosatriynoic acid + CoA + H+  (cytosol)
   Genes: ACOT7 or ACOT2 or BAAT or ACOT4 or ACOT1 or ACOT6 Closed in the default model.

61. MAR03475, EC 3.1.2.27
   acetyl-CoA + H2O -> acetate + CoA + H+  (peroxisome)
   Genes: ACOT8
   Evidence: PMID 10092594, 16756494

62. MAR03477
   formyl-CoA + H2O -> CoA + formate + H+  (cytosol)
   Evidence: PMID 9166898

Genes: ACOT7, ACOT2, ACOT9, BAAT, ACOT4, ACOT1, ACOT6, ACOT8

Subsystem: Acyl-CoA hydrolysis